Cardiolipin Biosynthesis CL(i-13:0/14:0/25:0/25:0) (SMP0677258)

Organism: Rattus norvegicus
Category: Metabolite Pathway / Metabolic
Propagated by homology from SMP0231442

Summary:
Cardiolipin (CL) is an important component of the inner mitochondrial membrane where it constitutes about 20% of the total lipid composition. It is essential for the optimal function of numerous enzymes that are involved in mitochondrial energy metabolism (Wikipedia). Cardiolipin biosynthesis occurs mainly in the mitochondria, but there also exists an alternative synthesis route for CDP-diacylglycerol that takes place in the endoplasmic reticulum. This second route may supplement this pathway. All membrane-localized enzymes are coloured dark green in the image. First, dihydroxyacetone phosphate (or glycerone phosphate) from glycolysis is used by the cytosolic enzyme glycerol-3-phosphate dehydrogenase [NAD(+)] to synthesize sn-glycerol 3-phosphate. Second, the mitochondrial outer membrane enzyme glycerol-3-phosphate acyltransferase esterifies an acyl-group to the sn-1 position of sn-glycerol 3-phosphate to form 1-acyl-sn-glycerol 3-phosphate (lysophosphatidic acid or LPA). Third, the enzyme 1-acyl-sn-glycerol-3-phosphate acyltransferase converts LPA into phosphatidic acid (PA or 1,2-diacyl-sn-glycerol 3-phosphate) by esterifying an acyl-group to the sn-2 position of the glycerol backbone. PA is then transferred to the inner mitochondrial membrane to continue cardiolipin synthesis. Fourth, magnesium-dependent phosphatidate cytidylyltransferase catalyzes the conversion of PA into CDP-diacylglycerol. Fifth, CDP-diacylglycerol--glycerol-3-phosphate 3-phosphatidyltransferase synthesizes phosphatidylglycerophosphate (PGP). Sixth, phosphatidylglycerophosphatase and protein-tyrosine phosphatase dephosphorylates PGP to form phosphatidylglycerol (PG). Last, cardiolipin synthase catalyzes the synthesis of cardiolipin by transferring a phosphatidyl group from a second CDP-diacylglycerol to PG. It requires a divalent metal cation cofactor.

References:
PMID 15057822, PMID 22673903, PMID 15489334, PMID 15632090